iCHOv1 (SBRG/bigg_models_data): COA CATABOLISM
Organism: an organism or community that the file does not name
5 reactions and 1 gene.

1. Lysosomal Acid Phosphorylase (CoA) (LAPCOAe)
   H2O + CoA → phosphate + Dephospho-CoA  (extracellular space)

2. phosphatase (pan4p) (PAN4PP), EC 3.1.3.-
   H2O + Pantetheine 4'-phosphate → phosphate + pantetheine  (cytosol)

3. Hydrolase Class ( RXN R02973) (PNTEH), EC 3.5.1.92
   H2O + pantetheine → (R)-Pantothenate + Cysteaminium; 2-sulfanylethanaminium  (cytosol)
   Genes: 100750608

4. ATP:pantothenate 4-phosphotransferase Pantothenate and CoA biosynthesis EC:2.7.1.33 (r0679)
   ATP(4-) + N-[(R)-pantothenoyl]-L-cysteinate → H+ + ADP(3-) + N-((R)-4-Phosphopantothenoyl)-L-cysteine  (cytosol)

5. ATP:pantothenate 4-phosphotransferase Pantothenate and CoA biosynthesis EC:2.7.1.33 (r0680)
   ATP(4-) + N-[(R)-pantothenoyl]-L-cysteinate ⇌ H+ + ADP(3-) + N-((R)-4-Phosphopantothenoyl)-L-cysteine  (mitochondrion)